# Cardiolipin Biosynthesis CL(18:1(11Z)/16:0/18:1(11Z)/22:5(4Z,7Z,10Z,13Z,16Z)) (SMP0028423, PW029300)

Organism: Homo sapiens
Category: Metabolite Pathway / Metabolic

## Summary
Cardiolipin (CL) is an important component of the inner mitochondrial membrane where it constitutes about 20% of the total lipid composition. It is essential for the optimal function of numerous enzymes that are involved in mitochondrial energy metabolism. (Wikipedia) Cardiolipin biosynthesis occurs mainly in the mitochondria, but there also exists an alternative synthesis route for CDP-diacylglycerol that takes place in the endoplasmic reticulum. This second route may supplement this pathway. All membrane-localized enzymes are coloured dark green in the image. First, dihydroxyacetone phosphate (or glycerone phosphate) from glycolysis is used by the cytosolic enzyme glycerol-3-phosphate dehydrogenase [NAD(+)] to synthesize sn-glycerol 3-phosphate. Second, the mitochondrial outer membrane enzyme glycerol-3-phosphate acyltransferase esterifies an acyl-group to the sn-1 position of sn-glycerol 3-phosphate to form 1-acyl-sn-glycerol 3-phosphate (lysophosphatidic acid or LPA). Third, the enzyme 1-acyl-sn-glycerol-3-phosphate acyltransferase converts LPA into phosphatidic acid (PA or 1,2-diacyl-sn-glycerol 3-phosphate) by esterifying an acyl-group to the sn-2 position of the glycerol backbone. PA is then transferred to the inner mitochondrial membrane to continue cardiolipin synthesis. Fourth, magnesium-dependent phosphatidate cytidylyltransferase catalyzes the conversion of PA into CDP-diacylglycerol. Fifth, CDP-diacylglycerol--glycerol-3-phosphate 3-phosphatidyltransferase synthesizes phosphatidylglycerophosphate (PGP). Sixth, phosphatidylglycerophosphatase and protein-tyrosine phosphatase dephosphorylates PGP to form phosphatidylglycerol (PG). Last, cardiolipin synthase catalyzes the synthesis of cardiolipin by transferring a phosphatidyl group from a second CDP-diacylglycerol to PG. It requires a divalent metal cation cofactor.

## Steps
1. NADH + Dihydroxyacetone phosphate + Hydrogen Ion => NAD + Glycerol 3-phosphate; enzyme: Glycerol-3-phosphate dehydrogenase [NAD(+)], cytoplasmic (GPD1)
2. Glycerol 3-phosphate + cis-Vaccenoyl-CoA => Coenzyme A + LPA(18:1(11Z)/0:0); enzyme: Glycerol-3-phosphate acyltransferase 1, mitochondrial (GPAM)
3. Palmityl-CoA + LPA(18:1(11Z)/0:0) => Coenzyme A + PA(18:1(11Z)/16:0); enzyme: 1-acyl-sn-glycerol-3-phosphate acyltransferase epsilon (AGPAT5)
4. Cytidine triphosphate + PA(18:1(11Z)/16:0) => CDP-DG(18:1(11Z)/16:0) + Pyrophosphate; enzyme: Phosphatidate cytidylyltransferase 2 (CDS2); EC 2.7.7.41
5. CDP-DG(18:1(11Z)/16:0) + Glycerol 3-phosphate => Cytidine monophosphate + PGP(18:1(11Z)/16:0); enzyme: CDP-diacylglycerol--glycerol-3-phosphate 3-phosphatidyltransferase, mitochondrial (PGS1); EC 2.7.8.5
6. Water + PGP(18:1(11Z)/16:0) => PG(18:1(11Z)/16:0) + Phosphate; enzyme: Phosphatidylglycerophosphatase and protein-tyrosine phosphatase 1 (PTPMT1)
7. PG(18:1(11Z)/16:0) + CDP-DG(18:1(11Z)/22:5(4Z,7Z,10Z,13Z,16Z)) => Cytidine monophosphate + CL(18:1(11Z)/16:0/18:1(11Z)/22:5(4Z,7Z,10Z,13Z,16Z)); enzyme: Cardiolipin synthase (CRLS1)

## Linked pathways
Glycolysis via Dihydroxyacetone phosphate

## Proteins
Phosphatidate cytidylyltransferase 2 (CDS2, O95674); Cardiolipin synthase (CRLS1, Q9UJA2); CDP-diacylglycerol--glycerol-3-phosphate 3-phosphatidyltransferase, mitochondrial (PGS1, Q32NB8); Glycerol-3-phosphate acyltransferase 1, mitochondrial (GPAM, Q9HCL2); Glycerol-3-phosphate dehydrogenase [NAD(+)], cytoplasmic (GPD1, P21695); Phosphatidylglycerophosphatase and protein-tyrosine phosphatase 1 (PTPMT1, Q8WUK0); 1-acyl-sn-glycerol-3-phosphate acyltransferase epsilon (AGPAT5, Q9NUQ2)

## Metabolites
CDP-DG(18:1(11Z)/16:0); CDP-DG(18:1(11Z)/22:5(4Z,7Z,10Z,13Z,16Z)); CL(18:1(11Z)/16:0/18:1(11Z)/22:5(4Z,7Z,10Z,13Z,16Z)); Coenzyme A; Cytidine monophosphate; Cytidine triphosphate; Dihydroxyacetone phosphate; Glycerol 3-phosphate; Hydrogen Ion; LPA(18:1(11Z)/0:0); NAD; NADH; PA(18:1(11Z)/16:0); PG(18:1(11Z)/16:0); PGP(18:1(11Z)/16:0); Palmityl-CoA; Phosphate; Pyrophosphate; Water; cis-Vaccenoyl-CoA

## References
PMID 16678169, PMID 21173190, PMID 22409430, PMID 18238778, PMID 16460752, PMID 24549054, PMID 7772607, PMID 14702039, PMID 17974005